One subsystem of iML1515_TGECKO (SchubertP/DeleteriousGenes), a genome-scale metabolic model of Escherichia coli str. K-12 substr. MG1655: 12 reactions and 10 genes.

1. Methylglyoxal synthase, EC 4.2.3.3
   Dihydroxyacetone phosphate + 0.0950985 Methylglyoxal synthase -> Methylglyoxal + Phosphate + flux forward coupling for R_MGSA  (cytosol)
   Genes: mgsA

2. Lactoylglutathione lyase, EC 4.4.1.5
   Reduced glutathione + Methylglyoxal + 0.0638053 Lactoylglutathione lyase -> (R)-S-Lactoylglutathione + flux forward coupling for R_LGTHL  (cytosol)
   Genes: gloA

3. Hydroxyacylglutathione hydrolase, EC 3.1.2.6
   H2O + (R)-S-Lactoylglutathione + 0.167212 Hydroxyacylglutathione hydrolase GloB -> Reduced glutathione + H+ + D-Lactate + flux forward coupling for R_GLYOX  (cytosol)
   Genes: gloB

4. Glyoxalase III, EC 4.2.1.130
   H2O + Methylglyoxal + 4.44302 Protein/nucleic acid deglycase 1 -> H+ + D-Lactate + flux forward coupling for R_GLYOX3  (cytosol)
   Genes: hchA

5. L-Lactaldehyde:NADP+ 1-oxidoreductase, EC 1.1.1.283, 1.2.1.49
   H+ + Methylglyoxal + NADPH -> L-Lactaldehyde + NADP+ + flux forward coupling for R_LALDO3  (cytosol)

6. D-Lactaldehyde:NAD+ 1-oxidoreductase, EC 1.1.1.78, 1.1.1.79
   H+ + Methylglyoxal + NADH + 1.7305 Glycerol dehydrogenase -> D-Lactaldehyde + NAD+ + flux forward coupling for R_LALDO2x  (cytosol)
   Genes: gldA

7. Aldose reductase (methylglyoxal) (nadh)
   H+ + Methylglyoxal + NADH + 1.85265 NADH-specific methylglyoxal reductase -> Acetol cytosol + NAD+ + flux forward coupling for R_ALR2x  (cytosol)
   Genes: ydjG

8. Aldose reductase (methylglyoxal) (iso1), EC 1.1.1.-
   H+ + Methylglyoxal + NADPH + 1.55692 2,5-diketo-D-gluconic acid reductase B -> Acetol cytosol + NADP+ + flux forward coupling for R_ALR2  (cytosol)
   Genes: dkgB

9. Aldose reductase (methylglyoxal) (iso2), EC 1.1.1.-
   H+ + Methylglyoxal + NADPH + 2.50327 Uncharacterized protein YeaE -> Acetol cytosol + NADP+ + flux forward coupling for R_ALR2  (cytosol)
   Genes: yeaE

10. Aldose reductase (methylglyoxal) (iso3), EC 1.1.1.-
   H+ + Methylglyoxal + NADPH + 1.40993 L-glyceraldehyde 3-phosphate reductase -> Acetol cytosol + NADP+ + flux forward coupling for R_ALR2  (cytosol)
   Genes: gpr

11. Aldose reductase (methylglyoxal) (iso4), EC 1.1.1.-
   H+ + Methylglyoxal + NADPH + 3.00789 2,5-diketo-D-gluconic acid reductase A -> Acetol cytosol + NADP+ + flux forward coupling for R_ALR2  (cytosol)
   Genes: dkgA

12. Aminoacetone:oxygen oxidoreductase(deaminating)(flavin-containing), EC 1.4.3.21, 1.4.3.4, 1.4.3.6
   Aminoacetone + H2O + O2 -> Hydrogen peroxide + Methylglyoxal + Ammonium + flux forward coupling for R_AACTOOR  (cytosol)

Genes: mgsA, gloA, hchA, gloB, gldA, ydjG, dkgB, yeaE, gpr, dkgA

Subsystem: Methylglyoxal Metabolism